2420309.3 (emmamglass/PATHGENN): Xylene degradation
Organism: Streptococcus sp. FDAARGOS_521
7 reactions and 4 genes.
The model file names no subsystems; reactions are grouped by the subsystem or pathway that their identifiers have in BiGG, VMH, KEGG or MetaCyc, so a group may be only a fragment of its pathway.
Identifiers like sfd:USDA257_c54430 are KEGG genes, often of other species, which seem to stand in for this genome's matching genes.

reaction | equation | compartment | EC | gene rule | PMID
rxn03603_c: rxn03603 | NADPH + O2 + H+ + Toluate → NADP + 4-Methylcyclohexa-3,5-diene-1,2-cis-diol-1-carboxylic acid | cytosol | 1.14.12.- | sfd:USDA257_c54430 | -
rxn03728_c: rxn03728 | o-Toluate + NADH + O2 + H+ → 1,2-Dihydroxy-6-methylcyclohexa-3,5-dienecarboxylate + NAD | cytosol | 1.14.12.- | sfd:USDA257_c54430 | -
rxn03602_c: benzoate 1,2-dioxygenase | NADH + O2 + H+ + Toluate → 4-Methylcyclohexa-3,5-diene-1,2-cis-diol-1-carboxylic acid + NAD | cytosol | 1.14.12.- | sfd:USDA257_c54430 | -
rxn03936_c: benzoate 1,2-dioxygenase | m-toluate + NADH + O2 + H+ → 1,2-Dihydroxy-3-methylcyclohexa-3,5-dienecarboxylate + NAD | cytosol | 1.14.12.- | sfd:USDA257_c54430 | -
rxn03690_c: 2-Hydroxy-5-Methyl-Cis,Cis-Muconate 2-Oxo-5-Methyl-Cis-Muconate Isomerase | 2-Hydroxy-5-methyl-cis,cis-muconate ⇌ 2-Oxo-5-methyl-cis-muconate | cytosol | 5.3.2.- | sag:SAG1079 | -
rxn03607_c: 4-Methylcatechol:oxygen 2,3-oxidoreductase(decyclizing) | 4-Methylcatechol + O2 → 2-Hydroxy-5-methyl-cis,cis-muconic semialdehyde + H+ | cytosol | 1.13.11.2 | sag:SAG2080 or eth:CK496_10550 | -
rxn02861_c: 3-Methylcatechol:oxygen 2,3-oxidoreductase(decyclizing) | 3-Methylcatechol + O2 → 2-Hydroxy-6-oxo-hept-2,4-dienoate + H+ | cytosol | 1.13.11.2 | sag:SAG2080 or eth:CK496_10550 | -